Delftia acidovorans SPH-1 (cgj-tang/MAMBO_MCMC_run): Fatty acid activation
Organism: Delftia acidovorans
4 reactions and 24 genes.
The model file names no subsystems; reactions are grouped by the subsystem or pathway that their identifiers have in BiGG, VMH, KEGG or MetaCyc, so a group may be only a fragment of its pathway.

- ATP + CoA + Hexadecanoate (n-C16:0) <=> AMP + Palmitoyl-CoA (n-C16:0CoA) + Diphosphate in the cytosol. fatty-acid--CoA ligase (hexadecanoate) (EC 6.2.1.3), encoded by g.1274.peg.2344 or g.1274.peg.1248 or g.1274.peg.4198 or g.1274.peg.1969 or g.1274.peg.528 or g.1274.peg.6029 or g.1274.peg.5924 or g.1274.peg.1976 or g.1274.peg.722 or g.1274.peg.2610 or g.1274.peg.177 or g.1274.peg.3102 or g.1274.peg.2217 or g.1274.peg.754 or g.1274.peg.3143 or g.1274.peg.4543 or g.1274.peg.3351 or g.1274.peg.4808 or g.1274.peg.5960 or g.1274.peg.3372 or g.1274.peg.2860 or g.1274.peg.535 or g.1274.peg.6083 or g.1274.peg.5227.
- ATP + CoA + Hexadecenoate (n-C16:1) <=> AMP + Hexadecenoyl-CoA (n-C16:1CoA) + Diphosphate in the cytosol. fatty-acid--CoA ligase (hexadecenoate) (EC 3.1.2.14), encoded by g.1274.peg.5960 or g.1274.peg.4808 or g.1274.peg.6083 or g.1274.peg.3372 or g.1274.peg.2860 or g.1274.peg.535 or g.1274.peg.3143 or g.1274.peg.3351 or g.1274.peg.4543 or g.1274.peg.754 or g.1274.peg.722 or g.1274.peg.1976 or g.1274.peg.2217 or g.1274.peg.3102 or g.1274.peg.2610 or g.1274.peg.177 or g.1274.peg.1969 or g.1274.peg.6029 or g.1274.peg.5924 or g.1274.peg.528 or g.1274.peg.2344 or g.1274.peg.4198 or g.1274.peg.1248.
- ATP + CoA + octadecanoate (n-C18:0) <=> AMP + Diphosphate + Stearoyl-CoA (n-C18:0CoA) in the cytosol. fatty-acid--CoA ligase (octadecanoate) (EC 6.2.1.3), encoded by g.1274.peg.2344 or g.1274.peg.4198 or g.1274.peg.1248 or g.1274.peg.722 or g.1274.peg.1976 or g.1274.peg.2217 or g.1274.peg.3102 or g.1274.peg.2610 or g.1274.peg.177 or g.1274.peg.1969 or g.1274.peg.5924 or g.1274.peg.6029 or g.1274.peg.528 or g.1274.peg.3143 or g.1274.peg.3351 or g.1274.peg.4543 or g.1274.peg.754 or g.1274.peg.5960 or g.1274.peg.4808 or g.1274.peg.6083 or g.1274.peg.2860 or g.1274.peg.3372 or g.1274.peg.535.
- ATP + CoA + octadecenoate (n-C18:1) <=> AMP + Octadecenoyl-CoA (n-C18:1CoA) + Diphosphate in the cytosol. fatty-acid--CoA ligase (octadecenoate) (EC 6.2.1.3), encoded by g.1274.peg.754 or g.1274.peg.3143 or g.1274.peg.4543 or g.1274.peg.3351 or g.1274.peg.4808 or g.1274.peg.5960 or g.1274.peg.2860 or g.1274.peg.535 or g.1274.peg.3372 or g.1274.peg.6083 or g.1274.peg.2344 or g.1274.peg.1248 or g.1274.peg.4198 or g.1274.peg.1969 or g.1274.peg.528 or g.1274.peg.6029 or g.1274.peg.5924 or g.1274.peg.722 or g.1274.peg.1976 or g.1274.peg.177 or g.1274.peg.2610 or g.1274.peg.2217 or g.1274.peg.3102.

Genes: g.1274.peg.2344, g.1274.peg.1248, g.1274.peg.4198, g.1274.peg.1969, g.1274.peg.528, g.1274.peg.6029, g.1274.peg.5924, g.1274.peg.1976, g.1274.peg.722, g.1274.peg.2610, g.1274.peg.177, g.1274.peg.3102, g.1274.peg.2217, g.1274.peg.754, g.1274.peg.3143, g.1274.peg.4543, g.1274.peg.3351, g.1274.peg.4808, g.1274.peg.5960, g.1274.peg.3372, g.1274.peg.2860, g.1274.peg.535, g.1274.peg.6083, g.1274.peg.5227